Phenylpropanoid biosynthesis in Arabidopsis thaliana
Subsystem of manualGapfilling (sysbiolux/ISB705MetabolicNetworkModeling), a genome-scale metabolic model of Arabidopsis thaliana. It holds 8 reactions and 71 genes.

1. CCR1 (CINNAMOYL COA REDUCTASE 1) (R01941_c)
   Caffeic aldehyde + CoA_c + NADP+ <=> Caffeoyl-CoA + H+_c + NADPH  (unknownCompartment3)
   Genes: CCR1 [AT1G15950]
   Note: GENE_LIST: AT1G15950
Gene Name: CCR1
Enzyme Name: CCR1 (CINNAMOYL COA REDUCTASE 1)
EC: 1.2.1.44

2. SNG2 (SINAPOYLGLUCOSE ACCUMULATOR 2), serine carboxypeptidase (R03075_c)
   1-O-Sinapoyl-beta-D-glucose + Choline => D-Glucose + Sinapoylcholine  (unknownCompartment3)
   Genes: SCPL19 [AT5G09640]
   Note: GENE_LIST: AT5G09640
Gene Name: SNG2
Enzyme Name: SNG2 (SINAPOYLGLUCOSE ACCUMULATOR 2), serine carboxypeptidase
EC: 3.4.16.- 2.3.1.91

3. SNG1 (SINAPOYLGLUCOSE 1), serine carboxypeptidase (R03323_c)
   (S)-Malate_c + 1-O-Sinapoyl-beta-D-glucose => D-Glucose + Sinapoyl malate  (unknownCompartment3)
   Genes: SNG1 [AT2G22990]
   Note: GENE_LIST: AT2G22990
Gene Name: SNG1
Enzyme Name: SNG1 (SINAPOYLGLUCOSE 1), serine carboxypeptidase
EC: 3.4.16.- 2.3.1.92

4. CYP98A8 (cytochrome P450, family 98, subfamily A, polypeptide 8); oxygen binding (R07436_c)
   p-Coumaroyl-CoA => Caffeoyl-CoA  (unknownCompartment3)
   Genes: CYP98A8 [AT1G74540] or CYP98A9 [AT1G74550] or CYP98A3 [AT2G40890]
   Note: GENE_LIST: AT1G74540 AT1G74550 AT2G40890
Gene Name: CYP98A3 CYP98A8 CYP98A9
Enzyme Name: CYP98A3 (CYTOCHROME P450, FAMILY 98, SUBFAMILY A, POLYPEPTIDE 3); monooxygenase/ p-coumarate 3-hydroxylase CYP98A8 (cytochrome P450, family 98, subfamily A, polypeptide 8); oxygen binding CYP98A9 (cytochrome P450, family 98, subfamily A, polypeptide 9); oxygen binding
EC: 1.14.13.-

5. ALDH2C4 (REDUCED EPIDERMAL FLUORESCENCE1); 3-chloroallyl aldehyde dehydrogenase/ aldehyde dehydrogenase (NAD)  [SP:sp:AL2C4_ARATH] (R07441_c)
   H2O_c + NAD+ + Sinapoyl aldehyde => H+_c + NADH + Sinapate  (unknownCompartment3)
   Genes: ALDH2C4 [AT3G24503]
   Note: GENE_LIST: AT3G24503
Gene Name: ALDH2C4
Enzyme Name: ALDH2C4 (REDUCED EPIDERMAL FLUORESCENCE1); 3-chloroallyl aldehyde dehydrogenase/ aldehyde dehydrogenase (NAD)  [SP:sp:AL2C4_ARATH]
EC: G24503 ALDH2C4; ALDH2C4 (REDUCED EPIDERMAL FLUORESCENCE1); 3-chloroallyl aldehyde dehydrogenase/ aldehyde dehydrogenase (NAD)  [SP:sp:AL2C4_ARATH

6. ALDH2C4 (REDUCED EPIDERMAL FLUORESCENCE1); 3-chloroallyl aldehyde dehydrogenase/ aldehyde dehydrogenase (NAD)  [SP:sp:AL2C4_ARATH] (R07442_c)
   H2O_c + NADP+ + Sinapoyl aldehyde => H+_c + NADPH + Sinapate  (unknownCompartment3)
   Genes: ALDH2C4 [AT3G24503]
   Note: GENE_LIST: AT3G24503
Gene Name: ALDH2C4
Enzyme Name: ALDH2C4 (REDUCED EPIDERMAL FLUORESCENCE1); 3-chloroallyl aldehyde dehydrogenase/ aldehyde dehydrogenase (NAD)  [SP:sp:AL2C4_ARATH]
EC: G24503 ALDH2C4; ALDH2C4 (REDUCED EPIDERMAL FLUORESCENCE1); 3-chloroallyl aldehyde dehydrogenase/ aldehyde dehydrogenase (NAD)  [SP:sp:AL2C4_ARATH

7. RCI3 (RARE COLD INDUCIBLE GENE 3); peroxidase (R07443_c)
   5-Hydroxyconiferyl alcohol => 5-Hydroxy-guaiacyl lignin  (unknownCompartment3)
   Genes: RCI3 [AT1G05260] or PER4 [AT1G14540] or AT1G14550 or AT1G24110 or AT1G30870 or AT1G34510 or AT1G44970 or AT1G49570 or AT1G68850 or AT1G71695 or AT2G18140 or AT2G18150 or AT2G18980 or AT2G22420 or AT2G24800 or AT2G34060 or AT2G37130 or AT2G38380 or AT2G38390 or AT2G39040 or AT2G41480 or AT2G43480 or AT3G01190 or AT3G03670 or AT3G17070 or AT3G21770 or AT3G28200 or PRXCA [AT3G49110] or PRXCB [AT3G49120] or AT3G49960 or Prx37 [AT4G08770] or AT4G08780 or AT4G11290 or AT4G16270 or AT4G17690 or PRXR1 [AT4G21960] or AT4G26010 or AT4G30170 or AT4G31760 or AT4G33420 or AT4G36430 or AT4G37520 or AT4G37530 or PRX52 [AT5G05340] or PA2 [AT5G06720] or AT5G06730 or AT5G14130 or AT5G15180 or AT5G17820 or AT5G19880 or AT5G19890 or RHS18 [AT5G22410] or AT5G24070 or AT5G40150 or PER64 [AT5G42180] or AT5G47000 or AT5G51890 or AT5G58390 or AT5G58400 or AT5G64100 or AT5G64110 or AT5G64120 or AT5G66390 or RHS19 [AT5G67400]
   Note: GENE_LIST: AT1G05260 AT1G14540 AT1G14550 AT1G24110 AT1G30870 AT1G34510 AT1G44970 AT1G49570 AT1G68850 AT1G71695 AT2G18140 AT2G18150 AT2G18980 AT2G22420 AT2G24800 AT2G34060 AT2G37130 AT2G38380 AT2G38390 AT2G39040 AT2G41480 AT2G43480 AT3G01190 AT3G03670 AT3G17070 AT3G21770 AT3G28200 AT3G49110 AT3G49120 AT3G49960 AT4G08770 AT4G08780 AT4G11290 AT4G16270 AT4G17690 AT4G21960 AT4G26010 AT4G30170 AT4G31760 AT4G33420 AT4G36430 AT4G37520 AT4G37530 AT5G05340 AT5G06720 AT5G06730 AT5G14130 AT5G15180 AT5G17820 AT5G19880 AT5G19890 AT5G22410 AT5G24070 AT5G40150 AT5G42180 AT5G47000 AT5G51890 AT5G58390 AT5G58400

8. CYP98A8 (cytochrome P450, family 98, subfamily A, polypeptide 8); oxygen binding (R07826_c)
   4-Coumarate => 3,4-Dihydroxy-trans-cinnamate  (unknownCompartment3)
   Genes: CYP98A8 [AT1G74540] or CYP98A9 [AT1G74550] or CYP98A3 [AT2G40890]
   Note: GENE_LIST: AT1G74540 AT1G74550 AT2G40890
Gene Name: CYP98A3 CYP98A8 CYP98A9
Enzyme Name: CYP98A3 (CYTOCHROME P450, FAMILY 98, SUBFAMILY A, POLYPEPTIDE 3); monooxygenase/ p-coumarate 3-hydroxylase CYP98A8 (cytochrome P450, family 98, subfamily A, polypeptide 8); oxygen binding CYP98A9 (cytochrome P450, family 98, subfamily A, polypeptide 9); oxygen binding
EC: 1.14.13.-